One subsystem of AUG15_reduced_model_CF_WT_P6_Bio143 (LewisLabUCSD/iCHO3K), a genome-scale metabolic model of an organism or community that the file does not name: 75 reactions and 12 genes.

1. alpha-fucosidase, lysosomal
   h2o + keratan sulfate i => l-fucose + keratan sulfate i, degradation product 1  (lysosome)
   Genes: Fuca1

2. glycosylasparaginase, lysosomal
   h2o + keratan sulfate i, degradation product 1 => protein-linked asparagine residue (n-glycosylation site) + keratan sulfate i, degradation product 2  (lysosome)
   Genes: Aga

3. endo-beta-N-acetylglucosaminidase, lysosomal
   h2o + keratan sulfate i, degradation product 2 => n-acetyl-d-glucosamine + keratan sulfate i, degradation product 3  (lysosome)

4. sialidase, lysosomal
   h2o + keratan sulfate i, degradation product 3 => n-acetylneuraminate + keratan sulfate i, degradation product 4  (lysosome)
   Genes: Ctsa and Glb1 and Galns and Neu1

5. galactose-6-sulfate sulfatase, lysosomal
   h2o + keratan sulfate i, degradation product 4 => H+ + sulfate + keratan sulfate i, degradation product 5  (lysosome)
   Genes: Ctsa and Glb1 and Galns and Neu1

6. beta-galactosidase, lysosomal
   2 h2o + keratan sulfate i, degradation product 5 => 2 d-galactose + keratan sulfate i, degradation product 6  (lysosome)
   Genes: (Ctsa and Glb1 and Galns and Neu1) or (Ctsa and Glb1)

7. Beta-N-Acetylhexosaminidase A, Lysosomal
   3 h2o + keratan sulfate i, degradation product 6 => 2 n-acetyl-d-glucosamine + H+ + sulfate + keratan sulfate i, degradation product 8  (lysosome)
   Genes: Hexa or (Hexa and LOC100756663 and LOC100756951 and LOC100766960)

8. beta-galactosidase, lysosomal
   h2o + keratan sulfate i, degradation product 8 => d-galactose + keratan sulfate i, degradation product 9  (lysosome)
   Genes: (Ctsa and Glb1 and Galns and Neu1) or (Ctsa and Glb1)

9. Beta-N-Acetylhexosaminidase A, Lysosomal
   2 h2o + keratan sulfate i, degradation product 9 => n-acetyl-d-glucosamine + H+ + keratan sulfate i, degradation product 11 + sulfate  (lysosome)
   Genes: Hexa or (Hexa and LOC100756663 and LOC100756951 and LOC100766960)

10. beta-galactosidase, lysosomal
   h2o + keratan sulfate i, degradation product 11 => d-galactose + keratan sulfate i, degradation product 12  (lysosome)
   Genes: (Ctsa and Glb1 and Galns and Neu1) or (Ctsa and Glb1)

11. Beta-N-Acetylhexosaminidase A, Lysosomal
   2 h2o + keratan sulfate i, degradation product 12 => n-acetyl-d-glucosamine + H+ + sulfate + keratan sulfate i, degradation product 14  (lysosome)
   Genes: Hexa or (Hexa and LOC100756663 and LOC100756951 and LOC100766960)

12. beta-galactosidase, lysosomal
   h2o + keratan sulfate i, degradation product 14 => d-galactose + keratan sulfate i, degradation product 15  (lysosome)
   Genes: (Ctsa and Glb1 and Galns and Neu1) or (Ctsa and Glb1)

13. Beta-N-Acetylhexosaminidase A, Lysosomal
   2 h2o + keratan sulfate i, degradation product 15 => n-acetyl-d-glucosamine + H+ + sulfate + keratan sulfate i, degradation product 17  (lysosome)
   Genes: Hexa or (Hexa and LOC100756663 and LOC100756951 and LOC100766960)

14. beta-galactosidase, lysosomal
   h2o + keratan sulfate i, degradation product 17 => d-galactose + keratan sulfate i, degradation product 18  (lysosome)
   Genes: (Ctsa and Glb1 and Galns and Neu1) or (Ctsa and Glb1)

15. Beta-N-Acetylhexosaminidase A, Lysosomal
   2 h2o + keratan sulfate i, degradation product 18 => n-acetyl-d-glucosamine + H+ + sulfate + keratan sulfate i, degradation product 20  (lysosome)
   Genes: Hexa or (Hexa and LOC100756663 and LOC100756951 and LOC100766960)

16. beta-galactosidase, lysosomal
   h2o + keratan sulfate i, degradation product 20 => d-galactose + keratan sulfate i, degradation product 21  (lysosome)
   Genes: (Ctsa and Glb1 and Galns and Neu1) or (Ctsa and Glb1)

17. Beta-N-Acetylhexosaminidase A, Lysosomal
   2 h2o + keratan sulfate i, degradation product 21 => n-acetyl-d-glucosamine + H+ + sulfate + keratan sulfate i, degradation product 23  (lysosome)
   Genes: Hexa or (Hexa and LOC100756663 and LOC100756951 and LOC100766960)

18. beta-galactosidase, lysosomal
   h2o + keratan sulfate i, degradation product 23 => d-galactose + keratan sulfate i, degradation product 24  (lysosome)
   Genes: (Ctsa and Glb1 and Galns and Neu1) or (Ctsa and Glb1)

19. Beta-N-Acetylhexosaminidase A, Lysosomal
   2 h2o + keratan sulfate i, degradation product 24 => n-acetyl-d-glucosamine + H+ + sulfate + keratan sulfate i, degradation product 26  (lysosome)
   Genes: Hexa or (Hexa and LOC100756663 and LOC100756951 and LOC100766960)

20. beta-galactosidase, lysosomal
   h2o + keratan sulfate i, degradation product 26 => d-galactose + keratan sulfate i, degradation product 27  (lysosome)
   Genes: (Ctsa and Glb1 and Galns and Neu1) or (Ctsa and Glb1)

21. Beta-N-Acetylhexosaminidase A, Lysosomal
   2 h2o + keratan sulfate i, degradation product 27 => n-acetyl-d-glucosamine + H+ + sulfate + keratan sulfate i, degradation product 29  (lysosome)
   Genes: Hexa or (Hexa and LOC100756663 and LOC100756951 and LOC100766960)

22. beta-galactosidase, lysosomal
   h2o + keratan sulfate i, degradation product 29 => d-galactose + keratan sulfate i, degradation product 30  (lysosome)
   Genes: (Ctsa and Glb1 and Galns and Neu1) or (Ctsa and Glb1)

23. Beta-N-Acetylhexosaminidase A, Lysosomal
   2 h2o + keratan sulfate i, degradation product 30 => n-acetyl-d-glucosamine + H+ + sulfate + keratan sulfate i, degradation product 32  (lysosome)
   Genes: Hexa or (Hexa and LOC100756663 and LOC100756951 and LOC100766960)

24. beta-galactosidase, lysosomal
   h2o + keratan sulfate i, degradation product 32 => d-galactose + keratan sulfate i, degradation product 33  (lysosome)
   Genes: (Ctsa and Glb1 and Galns and Neu1) or (Ctsa and Glb1)

25. Beta-N-Acetylhexosaminidase A, Lysosomal
   2 h2o + keratan sulfate i, degradation product 33 => n-acetyl-d-glucosamine + H+ + sulfate + keratan sulfate i, degradation product 35  (lysosome)
   Genes: Hexa or (Hexa and LOC100756663 and LOC100756951 and LOC100766960)

26. beta-galactosidase, lysosomal
   h2o + keratan sulfate i, degradation product 35 => d-galactose + keratan sulfate i, degradation product 36  (lysosome)
   Genes: (Ctsa and Glb1 and Galns and Neu1) or (Ctsa and Glb1)

27. Beta-N-Acetylhexosaminidase A, Lysosomal
   2 h2o + keratan sulfate i, degradation product 36 => n-acetyl-d-glucosamine + H+ + sulfate + keratan sulfate i, degradation product 38  (lysosome)
   Genes: Hexa or (Hexa and LOC100756663 and LOC100756951 and LOC100766960)

28. beta-galactosidase, lysosomal
   h2o + keratan sulfate i, degradation product 38 => d-galactose + keratan sulfate i, degradation product 39  (lysosome)
   Genes: (Ctsa and Glb1 and Galns and Neu1) or (Ctsa and Glb1)

29. beta-N-acetylhexosaminidase, lysosomal
   h2o + keratan sulfate i, degradation product 39 => n-acetyl-d-glucosamine + keratan sulfate i, degradation product 40  (lysosome)
   Genes: (Hexa and (LOC100756663 or LOC100756951 or LOC100766960)) or Hexa or LOC100756663 or LOC100756951 or LOC100766960

30. beta-galactosidase, lysosomal
   h2o + keratan sulfate i, degradation product 40 => d-galactose + keratan sulfate i, degradation product 41  (lysosome)
   Genes: (Ctsa and Glb1 and Galns and Neu1) or (Ctsa and Glb1)

31. beta-N-acetylhexosaminidase, lysosomal
   h2o + keratan sulfate i, degradation product 41 => n-acetyl-d-glucosamine + (alpha-d-mannosyl)2-beta-d-mannosyl-n-acetylglucosamine  (lysosome)
   Genes: (Hexa and (LOC100756663 or LOC100756951 or LOC100766960)) or Hexa or LOC100756663 or LOC100756951 or LOC100766960

32. galactose-6-sulfate sulfatase, lysosomal
   h2o + keratan sulfate ii (core 2-linked), degradation product 1 <=> H+ + sulfate + keratan sulfate ii (core 2-linked), degradation product 2  (lysosome)
   Genes: Ctsa and Glb1 and Galns and Neu1

33. beta-galactosidase, lysosomal
   2 h2o + keratan sulfate ii (core 2-linked), degradation product 2 => 2 d-galactose + keratan sulfate ii (core 2-linked), degradation product 3  (lysosome)
   Genes: (Ctsa and Glb1 and Galns and Neu1) or (Ctsa and Glb1)

34. Beta-N-Acetylhexosaminidase A, Lysosomal
   2 h2o + keratan sulfate ii (core 2-linked), degradation product 3 => n-acetyl-d-glucosamine + H+ + sulfate + keratan sulfate ii (core 2-linked), degradation product 5  (lysosome)
   Genes: Hexa or (Hexa and LOC100756663 and LOC100756951 and LOC100766960)

35. beta-galactosidase, lysosomal
   h2o + keratan sulfate ii (core 2-linked), degradation product 5 => d-galactose + keratan sulfate ii (core 2-linked), degradation product 6  (lysosome)
   Genes: (Ctsa and Glb1 and Galns and Neu1) or (Ctsa and Glb1)

36. Beta-N-Acetylhexosaminidase A, Lysosomal
   2 h2o + keratan sulfate ii (core 2-linked), degradation product 6 => n-acetyl-d-glucosamine + H+ + sulfate + keratan sulfate ii (core 2-linked), degradation product 8  (lysosome)
   Genes: Hexa or (Hexa and LOC100756663 and LOC100756951 and LOC100766960)

37. beta-galactosidase, lysosomal
   h2o + keratan sulfate ii (core 2-linked), degradation product 8 => d-galactose + keratan sulfate ii (core 2-linked), degradation product 9  (lysosome)
   Genes: (Ctsa and Glb1 and Galns and Neu1) or (Ctsa and Glb1)

38. beta-N-acetylhexosaminidase, lysosomal
   h2o + keratan sulfate ii (core 2-linked), degradation product 9 => n-acetyl-d-glucosamine + f1alpha  (lysosome)
   Genes: (Hexa and (LOC100756663 or LOC100756951 or LOC100766960)) or Hexa or LOC100756663 or LOC100756951 or LOC100766960

39. beta-galactosidase, lysosomal
   h2o + f1alpha => d-galactose + core6 g  (lysosome)
   Genes: (Ctsa and Glb1 and Galns and Neu1) or (Ctsa and Glb1)

40. N-acetylglucosaminidase, lysosomal
   h2o + core6 g => n-acetyl-d-glucosamine + tn antigen g  (lysosome)

41. Alpha-N-Acetylgalactosaminidase
   H+ + tn antigen g + udp c9h11n2o12p2 => protein-linked serine residue (glycosaminoglycan attachment site) + udp-n-acetyl-d-galactosamine  (lysosome)
   Genes: Naga

42. N-acetylgalactosaminidase, alpha-
   H+ + tn antigen g + udp c9h11n2o12p2 => udp-n-acetyl-d-galactosamine + protein-linked serine or threonine residue (o-glycosylation site)  (lysosome)
   Genes: Naga

43. N-acetylglucosamine-6-sulfatase, lysosomal
   h2o + keratan sulfate ii (core 2-linked), degradation product 3 <=> H+ + sulfate + keratan sulfate ii (core 2-linked), degradation product 4  (lysosome)
   Genes: Gns

44. beta-N-acetylhexosaminidase, lysosomal
   h2o + keratan sulfate ii (core 2-linked), degradation product 4 => n-acetyl-d-glucosamine + keratan sulfate ii (core 2-linked), degradation product 5  (lysosome)
   Genes: (Hexa and (LOC100756663 or LOC100756951 or LOC100766960)) or Hexa or LOC100756663 or LOC100756951 or LOC100766960

45. N-acetylglucosamine-6-sulfatase, lysosomal
   h2o + keratan sulfate ii (core 2-linked), degradation product 6 <=> H+ + sulfate + keratan sulfate ii (core 2-linked), degradation product 7  (lysosome)
   Genes: Gns

46. beta-N-acetylhexosaminidase, lysosomal
   h2o + keratan sulfate ii (core 2-linked), degradation product 7 => n-acetyl-d-glucosamine + keratan sulfate ii (core 2-linked), degradation product 8  (lysosome)
   Genes: (Hexa and (LOC100756663 or LOC100756951 or LOC100766960)) or Hexa or LOC100756663 or LOC100756951 or LOC100766960

47. galactose-6-sulfate sulfatase, lysosomal
   h2o + keratan sulfate ii (core 4-linked), degradation product 1 <=> H+ + sulfate + keratan sulfate ii (core 4-linked), degradation product 2  (lysosome)
   Genes: Ctsa and Glb1 and Galns and Neu1

48. beta-galactosidase, lysosomal
   2 h2o + keratan sulfate ii (core 4-linked), degradation product 2 => 2 d-galactose + keratan sulfate ii (core 4-linked), degradation product 3  (lysosome)
   Genes: (Ctsa and Glb1 and Galns and Neu1) or (Ctsa and Glb1)

49. Beta-N-Acetylhexosaminidase A, Lysosomal
   3 h2o + keratan sulfate ii (core 4-linked), degradation product 3 => 2 n-acetyl-d-glucosamine + H+ + sulfate + keratan sulfate ii (core 2-linked), degradation product 5  (lysosome)
   Genes: Hexa or (Hexa and LOC100756663 and LOC100756951 and LOC100766960)

50. N-acetylglucosamine-6-sulfatase, lysosomal
   h2o + keratan sulfate ii (core 4-linked), degradation product 3 <=> H+ + sulfate + keratan sulfate ii (core 4-linked), degradation product 4  (lysosome)
   Genes: Gns

51. beta-N-acetylhexosaminidase, lysosomal
   2 h2o + keratan sulfate ii (core 4-linked), degradation product 4 => 2 n-acetyl-d-glucosamine + keratan sulfate ii (core 2-linked), degradation product 5  (lysosome)
   Genes: (Hexa and (LOC100756663 or LOC100756951 or LOC100766960)) or Hexa or LOC100756663 or LOC100756951 or LOC100766960

52. N-acetylglucosamine-6-sulfatase, lysosomal
   h2o + keratan sulfate i, degradation product 36 => H+ + sulfate + keratan sulfate i, degradation product 37  (lysosome)
   Genes: Gns

53. beta-N-acetylhexosaminidase, lysosomal
   h2o + keratan sulfate i, degradation product 37 => n-acetyl-d-glucosamine + keratan sulfate i, degradation product 38  (lysosome)
   Genes: (Hexa and (LOC100756663 or LOC100756951 or LOC100766960)) or Hexa or LOC100756663 or LOC100756951 or LOC100766960

54. N-acetylglucosamine-6-sulfatase, lysosomal
   h2o + keratan sulfate i, degradation product 33 => H+ + sulfate + keratan sulfate i, degradation product 34  (lysosome)
   Genes: Gns

55. beta-N-acetylhexosaminidase, lysosomal
   h2o + keratan sulfate i, degradation product 34 => n-acetyl-d-glucosamine + keratan sulfate i, degradation product 35  (lysosome)
   Genes: (Hexa and (LOC100756663 or LOC100756951 or LOC100766960)) or Hexa or LOC100756663 or LOC100756951 or LOC100766960

56. N-acetylglucosamine-6-sulfatase, lysosomal
   h2o + keratan sulfate i, degradation product 30 => H+ + sulfate + keratan sulfate i, degradation product 31  (lysosome)
   Genes: Gns

57. beta-N-acetylhexosaminidase, lysosomal
   h2o + keratan sulfate i, degradation product 31 => n-acetyl-d-glucosamine + keratan sulfate i, degradation product 32  (lysosome)
   Genes: (Hexa and (LOC100756663 or LOC100756951 or LOC100766960)) or Hexa or LOC100756663 or LOC100756951 or LOC100766960

58. N-acetylglucosamine-6-sulfatase, lysosomal
   h2o + keratan sulfate i, degradation product 27 => H+ + sulfate + keratan sulfate i, degradation product 28  (lysosome)
   Genes: Gns

59. beta-N-acetylhexosaminidase, lysosomal
   h2o + keratan sulfate i, degradation product 28 => n-acetyl-d-glucosamine + keratan sulfate i, degradation product 29  (lysosome)
   Genes: (Hexa and (LOC100756663 or LOC100756951 or LOC100766960)) or Hexa or LOC100756663 or LOC100756951 or LOC100766960

60. N-acetylglucosamine-6-sulfatase, lysosomal
   h2o + keratan sulfate i, degradation product 24 => H+ + sulfate + keratan sulfate i, degradation product 25  (lysosome)
   Genes: Gns

61. beta-N-acetylhexosaminidase, lysosomal
   h2o + keratan sulfate i, degradation product 25 => n-acetyl-d-glucosamine + keratan sulfate i, degradation product 26  (lysosome)
   Genes: (Hexa and (LOC100756663 or LOC100756951 or LOC100766960)) or Hexa or LOC100756663 or LOC100756951 or LOC100766960

62. N-acetylglucosamine-6-sulfatase, lysosomal
   h2o + keratan sulfate i, degradation product 21 => H+ + sulfate + keratan sulfate i, degradation product 22  (lysosome)
   Genes: Gns

63. beta-N-acetylhexosaminidase, lysosomal
   h2o + keratan sulfate i, degradation product 22 => n-acetyl-d-glucosamine + keratan sulfate i, degradation product 23  (lysosome)
   Genes: (Hexa and (LOC100756663 or LOC100756951 or LOC100766960)) or Hexa or LOC100756663 or LOC100756951 or LOC100766960

64. N-acetylglucosamine-6-sulfatase, lysosomal
   h2o + keratan sulfate i, degradation product 18 => H+ + sulfate + keratan sulfate i, degradation product 19  (lysosome)
   Genes: Gns

65. beta-N-acetylhexosaminidase, lysosomal
   h2o + keratan sulfate i, degradation product 19 => n-acetyl-d-glucosamine + keratan sulfate i, degradation product 20  (lysosome)
   Genes: (Hexa and (LOC100756663 or LOC100756951 or LOC100766960)) or Hexa or LOC100756663 or LOC100756951 or LOC100766960

66. N-acetylglucosamine-6-sulfatase, lysosomal
   h2o + keratan sulfate i, degradation product 15 => H+ + sulfate + keratan sulfate i, degradation product 16  (lysosome)
   Genes: Gns

67. beta-N-acetylhexosaminidase, lysosomal
   h2o + keratan sulfate i, degradation product 16 => n-acetyl-d-glucosamine + keratan sulfate i, degradation product 17  (lysosome)
   Genes: (Hexa and (LOC100756663 or LOC100756951 or LOC100766960)) or Hexa or LOC100756663 or LOC100756951 or LOC100766960

68. N-acetylglucosamine-6-sulfatase, lysosomal
   h2o + keratan sulfate i, degradation product 12 => H+ + sulfate + keratan sulfate i, degradation product 13  (lysosome)
   Genes: Gns

69. beta-N-acetylhexosaminidase, lysosomal
   h2o + keratan sulfate i, degradation product 13 => n-acetyl-d-glucosamine + keratan sulfate i, degradation product 14  (lysosome)
   Genes: (Hexa and (LOC100756663 or LOC100756951 or LOC100766960)) or Hexa or LOC100756663 or LOC100756951 or LOC100766960

70. N-acetylglucosamine-6-sulfatase, lysosomal
   h2o + keratan sulfate i, degradation product 9 => H+ + sulfate + keratan sulfate i, degradation product 10  (lysosome)
   Genes: Gns

71. beta-N-acetylhexosaminidase, lysosomal
   h2o + keratan sulfate i, degradation product 10 => n-acetyl-d-glucosamine + keratan sulfate i, degradation product 11  (lysosome)
   Genes: (Hexa and (LOC100756663 or LOC100756951 or LOC100766960)) or Hexa or LOC100756663 or LOC100756951 or LOC100766960

72. N-acetylglucosamine-6-sulfatase, lysosomal
   h2o + keratan sulfate i, degradation product 6 => H+ + sulfate + keratan sulfate i, degradation product 7  (lysosome)
   Genes: Gns

73. beta-N-acetylhexosaminidase, lysosomal
   2 h2o + keratan sulfate i, degradation product 7 => 2 n-acetyl-d-glucosamine + keratan sulfate i, degradation product 8  (lysosome)
   Genes: (Hexa and (LOC100756663 or LOC100756951 or LOC100766960)) or Hexa or LOC100756663 or LOC100756951 or LOC100766960

74. sialidase, lysosomal
   h2o + keratan sulfate ii (core 2-linked) => n-acetylneuraminate + keratan sulfate ii (core 2-linked), degradation product 1  (lysosome)
   Genes: Ctsa and Glb1 and Galns and Neu1

75. sialidase, lysosomal
   h2o + keratan sulfate ii (core 4-linked) => n-acetylneuraminate + keratan sulfate ii (core 4-linked), degradation product 1  (lysosome)
   Genes: Ctsa and Glb1 and Galns and Neu1

Subsystem: KERATAN SULFATE METABOLISM